# Metabolic pathways - Streptomyces violascens (part 7 of 9)
KEGG pathway svio01100
Organism: Streptomyces violascens (Prokaryotes > Bacteria > Actinomycetota > Streptomyces)
The steps and any description are KEGG's general ones. This genome's genes are matched to them by orthology.

Further reactions
(S)-Methylmalonate semialdehyde <=> L-3-Aminoisobutanoate. L-3-Aminoisobutanoate + 2-Oxoglutarate <=> (S)-Methylmalonate semialdehyde + L-Glutamate (R04188, EC 2.6.1.22). Catalysed by 4-aminobutyrate aminotransferase / (S)-3-amino-2-methylpropionate transaminase / 5-aminovalerate transaminase: gabT.
2-Methylpropanoyl-CoA <=> [Dihydrolipoyllysine-residue (2-methylpropanoyl)transferase] S-(2-methylpropanoyl)dihydrolipoyllysine. 2-Methylpropanoyl-CoA + Enzyme N6-(dihydrolipoyl)lysine <=> CoA + [Dihydrolipoyllysine-residue (2-methylpropanoyl)transferase] S-(2-methylpropanoyl)dihydrolipoyllysine (R02662, EC 2.3.1.168). Catalysed by 2-oxoisovalerate dehydrogenase E2 component (dihydrolipoyl transacylase): HWN34_15640, HWN34_15705.
Phenylpyruvate <=> 2-Hydroxyphenylacetate. Phenylpyruvate + Oxygen <=> 2-Hydroxyphenylacetate + CO2 (R01372, EC 1.13.11.27). Catalysed by 4-hydroxyphenylpyruvate dioxygenase: hppD.
2-Phenylacetamide <=> Phenylacetic acid. 2-Phenylacetamide + H2O <=> Phenylacetic acid + Ammonia (R02540, EC 3.5.1.4). Catalysed by amidase: HWN34_04985, HWN34_10805, HWN34_27680.
Maleylpyruvate <=> 3-Fumarylpyruvate (R03868, EC 5.2.1.4). Catalysed by maleylpyruvate isomerase: HWN34_24800.
Mandelonitrile <=> Prunasin. Prunasin + H2O <=> Mandelonitrile + D-Glucose (R02558, EC 3.2.1.21). Catalysed by beta-glucosidase: HWN34_00275, HWN34_00560, HWN34_22770; beta-glucosidase: HWN34_10550, HWN34_19700, HWN34_21070, HWN34_28290.
Prunasin <=> Amygdalin. Prunasin + D-Glucose <=> Amygdalin + H2O (R02985, EC 3.2.1.21). Catalysed by beta-glucosidase: HWN34_00275, HWN34_00560, HWN34_22770; beta-glucosidase: HWN34_10550, HWN34_19700, HWN34_21070, HWN34_28290.
Quercetin <=> Isoquercitrin. Isoquercitrin + H2O <=> Quercetin + beta-D-Glucose (R13065, EC 3.2.1.21). Catalysed by beta-glucosidase: HWN34_00275, HWN34_00560, HWN34_22770; beta-glucosidase: HWN34_10550, HWN34_19700, HWN34_21070, HWN34_28290.
Itaconate <=> Itaconyl-CoA. ATP + Itaconate + CoA <=> ADP + Orthophosphate + Itaconyl-CoA (R02404, EC 6.2.1.5). Catalysed by succinyl-CoA synthetase alpha subunit: sucD; succinyl-CoA synthetase beta subunit: sucC.
Itaconate <=> Itaconyl-CoA. Succinyl-CoA + Itaconate <=> Succinate + Itaconyl-CoA (R02407, EC 2.8.3.-). Catalysed by itaconate CoA-transferase: HWN34_02080.
2-Deoxy-5-keto-D-gluconic acid 6-phosphate <=> 2-Deoxy-5-keto-D-gluconic acid. 2-Deoxy-5-keto-D-gluconic acid + ATP <=> 2-Deoxy-5-keto-D-gluconic acid 6-phosphate + ADP (R05661, EC 2.7.1.92). Catalysed by 5-dehydro-2-deoxygluconokinase: iolC (HWN34_21390).
D-Fructose 6-phosphate <=> D-Fructose 1,6-bisphosphate. Diphosphate + D-Fructose 6-phosphate <=> Orthophosphate + D-Fructose 1,6-bisphosphate (R00764, EC 2.7.1.90). Catalysed by ATP-dependent phosphofructokinase / diphosphate-dependent phosphofructokinase: HWN34_07715, HWN34_28210.
D-Ribulose 5-phosphate <=> D-Ribulose. ATP + D-Ribulose <=> ADP + D-Ribulose 5-phosphate (R01526, EC 2.7.1.16). Catalysed by L-ribulokinase: araB (HWN34_16940).
GTP <=> Guanosine 3'-diphosphate 5'-triphosphate. ATP + GTP <=> AMP + Guanosine 3'-diphosphate 5'-triphosphate (R00429, EC 2.7.6.5). Catalysed by GTP diphosphokinase / guanosine-3',5'-bis(diphosphate) 3'-diphosphatase: HWN34_06035, HWN34_26965.
Guanosine 3'-diphosphate 5'-triphosphate <=> Guanosine 3',5'-bis(diphosphate). Guanosine 3'-diphosphate 5'-triphosphate + H2O <=> Guanosine 3',5'-bis(diphosphate) + Orthophosphate (R03409, EC 3.6.1.11, 3.6.1.40). Catalysed by exopolyphosphatase / guanosine-5'-triphosphate,3'-diphosphate pyrophosphatase: HWN34_10695, HWN34_17825.
Guanosine 3',5'-bis(diphosphate) <=> GDP. Guanosine 3',5'-bis(diphosphate) + H2O <=> GDP + Diphosphate (R00336, EC 3.1.7.2). Catalysed by GTP diphosphokinase / guanosine-3',5'-bis(diphosphate) 3'-diphosphatase: HWN34_06035, HWN34_26965.
GDP <=> GTP. GTP + Pyruvate <=> GDP + Phosphoenolpyruvate (R00430, EC 2.7.1.40). Catalysed by pyruvate kinase: pyk.
GTP <=> 3',5'-Cyclic GMP. GTP <=> 3',5'-Cyclic GMP + Diphosphate (R00434, EC 4.6.1.1). Catalysed by adenylate cyclase: HWN34_13485, HWN34_20345; adenylate cyclase, class 2: HWN34_13490.
Guanine <=> GMP. GMP + Diphosphate <=> Guanine + 5-Phospho-alpha-D-ribose 1-diphosphate (R01229, EC 2.4.2.8). Catalysed by hypoxanthine phosphoribosyltransferase: hpt (HWN34_17470).
Xanthine <=> Xanthosine 5'-phosphate. Xanthosine 5'-phosphate + Diphosphate <=> Xanthine + 5-Phospho-alpha-D-ribose 1-diphosphate (R02142, EC 2.4.2.8). Catalysed by hypoxanthine phosphoribosyltransferase: hpt.
Xanthosine 5'-phosphate <=> Xanthosine. Xanthosine 5'-phosphate + H2O <=> Xanthosine + Orthophosphate (R02719, EC 3.1.3.5). Catalysed by 5'-nucleotidase: HWN34_16925; 5'-nucleotidase: HWN34_09435.
Xanthosine <=> Xanthine. Xanthosine + Orthophosphate <=> Xanthine + alpha-D-Ribose 1-phosphate (R02297, EC 2.4.2.1). Catalysed by purine-nucleoside phosphorylase: HWN34_20280.
dGTP <=> dGMP. dGTP + H2O <=> dGMP + Diphosphate (R01855, EC 3.6.1.-). Catalysed by XTP/dITP diphosphohydrolase: rdgB (HWN34_09575).
dGTP <=> Deoxyguanosine. dGTP + H2O <=> Deoxyguanosine + Triphosphate (R01856, EC 3.1.5.1). Catalysed by dGTPase: HWN34_22650.
Deoxyguanosine <=> dGMP. dGMP + H2O <=> Deoxyguanosine + Orthophosphate (R01968, EC 3.1.3.5). Catalysed by 5'-nucleotidase: HWN34_16925; 5'-nucleotidase: HWN34_09435.
Deoxyguanosine <=> Guanine. Deoxyguanosine + Orthophosphate <=> Guanine + 2-Deoxy-D-ribose 1-phosphate (R01969, EC 2.4.2.1). Catalysed by purine-nucleoside phosphorylase: HWN34_20280.
Tetrahydrofolate <=> 10-Formyltetrahydrofolate. 10-Formyltetrahydrofolate + H2O <=> Formate + Tetrahydrofolate (R00944, EC 3.5.1.10). Catalysed by formyltetrahydrofolate deformylase: purU (HWN34_11845).
Folinic acid <=> 5,10-Methenyltetrahydrofolate. ATP + Folinic acid + H+ <=> ADP + Orthophosphate + 5,10-Methenyltetrahydrofolate (R02301, EC 6.3.3.2). Catalysed by 5-formyltetrahydrofolate cyclo-ligase: HWN34_11350.
Tetrahydrofolate <=> 10-Formyltetrahydrofolate. L-Methionyl-tRNA + 10-Formyltetrahydrofolate <=> Tetrahydrofolate + N-Formylmethionyl-tRNA (R03940, EC 2.1.2.9). Catalysed by methionyl-tRNA formyltransferase: HWN34_27155.
Tetrahydrofolate <=> 5,10-Methenyltetrahydrofolate. 5'-Phosphoribosylglycinamide + 5,10-Methenyltetrahydrofolate + H2O <=> 5'-Phosphoribosyl-N-formylglycinamide + Tetrahydrofolate (R04326, EC 2.1.2.2). Catalysed by phosphoribosylglycinamide formyltransferase 1: HWN34_19605.
L-Methionine <=> Methanethiol. O-Acetyl-L-homoserine + Methanethiol <=> L-Methionine + Acetate (R00651, EC 2.5.1.49). Catalysed by O-acetylhomoserine (thiol)-lyase: HWN34_05010.
Thiosulfate <=> Sulfite. Thiosulfate + Cyanide ion <=> Sulfite + Thiocyanate (R01931, EC 2.8.1.1). Catalysed by thiosulfate/3-mercaptopyruvate sulfurtransferase: HWN34_05775, HWN34_17015.
Adenylyl sulfate <=> P1,P4-Bis(5'-adenosyl)tetraphosphate. Adenylyl sulfate + ATP <=> Sulfate + P1,P4-Bis(5'-adenosyl)tetraphosphate (R01618, EC 2.7.7.53). Catalysed by ATP adenylyltransferase: HWN34_26885.
AMP <=> Adenosine. ATP + Adenosine <=> ADP + AMP (R00185, EC 2.7.1.20). Catalysed by adenosine kinase: HWN34_23855.
Adenosine <=> Adenine. Adenosine + Orthophosphate <=> Adenine + alpha-D-Ribose 1-phosphate (R01561, EC 2.4.2.1). Catalysed by purine-nucleoside phosphorylase: HWN34_20280; purine-nucleoside/S-methyl-5'-thioadenosine phosphorylase / adenosine deaminase: pgeF.
AMP <=> Adenine. AMP + Diphosphate <=> Adenine + 5-Phospho-alpha-D-ribose 1-diphosphate (R00190, EC 2.4.2.7). Catalysed by adenine phosphoribosyltransferase: HWN34_26960.
P1,P4-Bis(5'-adenosyl)tetraphosphate <=> ADP. ADP + ATP <=> Orthophosphate + P1,P4-Bis(5'-adenosyl)tetraphosphate (R00126, EC 2.7.7.53). Catalysed by ATP adenylyltransferase: HWN34_26885.
ATP <=> 3',5'-Cyclic AMP. ATP <=> 3',5'-Cyclic AMP + Diphosphate (R00089, EC 4.6.1.1). Catalysed by adenylate cyclase: HWN34_13485, HWN34_20345; adenylate cyclase, class 2: HWN34_13490.
dATP <=> dADP. dATP + Pyruvate <=> dADP + Phosphoenolpyruvate (R01138, EC 2.7.1.40). Catalysed by pyruvate kinase: pyk.
dADP <=> dAMP. ATP + dAMP <=> ADP + dADP (R01547, EC 2.7.4.3). Catalysed by adenylate kinase: HWN34_18995.
dAMP <=> Deoxyadenosine. dAMP + H2O <=> Deoxyadenosine + Orthophosphate (R02088, EC 3.1.3.5). Catalysed by 5'-nucleotidase: HWN34_16925; 5'-nucleotidase: HWN34_09435.
Deoxyadenosine <=> Deoxyinosine. Deoxyadenosine + H2O <=> Deoxyinosine + Ammonia (R02556, EC 3.5.4.4). Catalysed by adenosine deaminase: HWN34_18755, HWN34_20175.
Deoxyadenosine <=> Adenine. Deoxyadenosine + Orthophosphate <=> Adenine + 2-Deoxy-D-ribose 1-phosphate (R02557, EC 2.4.2.1). Catalysed by purine-nucleoside phosphorylase: HWN34_20280.
Methanesulfonic acid <=> Sulfite. Methanesulfonic acid + Reduced FMN + Oxygen <=> FMN + Sulfite + H2O + Formaldehyde (R10206, EC 1.14.14.34, 1.14.14.5). Catalysed by FMN reductase: ssuE (HWN34_00965), HWN34_18085, ssuE (HWN34_29310); alkanesulfonate monooxygenase: HWN34_00955, HWN34_01800.
L-Methionine <=> Methanethiol. L-Methionine + H2O <=> Methanethiol + Ammonia + 2-Oxobutanoate (R00654, EC 4.4.1.11). Catalysed by methionine-gamma-lyase: HWN34_27950.
Cob(I)yrinate a,c diamide <=> Adenosyl cobyrinate a,c diamide. Cob(I)yrinate a,c diamide + ATP <=> Adenosyl cobyrinate a,c diamide + Triphosphate (R05220, EC 2.5.1.17). Catalysed by cob(I)alamin adenosyltransferase: HWN34_07945; cob(I)alamin adenosyltransferase: cobO.
1-(5'-Phosphoribosyl)-5-amino-4-imidazolecarboxamide <=> 5-Amino-4-imidazolecarboxyamide. 1-(5'-Phosphoribosyl)-5-amino-4-imidazolecarboxamide + Diphosphate <=> 5-Amino-4-imidazolecarboxyamide + 5-Phospho-alpha-D-ribose 1-diphosphate (R04378, EC 2.4.2.7). Catalysed by adenine phosphoribosyltransferase: HWN34_26960.
Hypoxanthine <=> Adenine. Adenine + H2O <=> Hypoxanthine + Ammonia (R01244, EC 3.5.4.2). Catalysed by adenine deaminase: HWN34_22170.
Hypoxanthine <=> Deoxyinosine. Deoxyinosine + Orthophosphate <=> Hypoxanthine + 2-Deoxy-D-ribose 1-phosphate (R02748, EC 2.4.2.1). Catalysed by purine-nucleoside phosphorylase: HWN34_20280.
IMP <=> Hypoxanthine. IMP + Diphosphate <=> Hypoxanthine + 5-Phospho-alpha-D-ribose 1-diphosphate (R01132, EC 2.4.2.8). Catalysed by hypoxanthine phosphoribosyltransferase: hpt.
IMP <=> GMP. IMP + Ammonia + NADP+ <=> GMP + NADPH + H+ (R01134, EC 1.7.1.7). Catalysed by GMP reductase: HWN34_27210.
Dimethylallyl diphosphate <=> tRNA containing 6-isopentenyladenosine. Dimethylallyl diphosphate + tRNA adenine <=> Diphosphate + tRNA containing 6-isopentenyladenosine (R01122, EC 2.5.1.75). Catalysed by tRNA dimethylallyltransferase: miaA (HWN34_06050).
3-Methyl-2-oxobutanoic acid <=> L-Valine. L-Valine + Pyruvate <=> 3-Methyl-2-oxobutanoic acid + L-Alanine (R01215, EC 2.6.1.66). Catalysed by alanine-synthesizing transaminase: HWN34_13170, HWN34_20535.
3-Methyl-2-oxobutanoic acid <=> L-Valine. L-Valine + H2O + NAD+ <=> 3-Methyl-2-oxobutanoic acid + Ammonia + NADH + H+ (R01434, EC 1.4.1.23). Catalysed by valine dehydrogenase (NAD+): HWN34_14620.
3-Methyl-2-oxobutanoic acid <=> [Dihydrolipoyllysine-residue (2-methylpropanoyl)transferase] S-(2-methylpropanoyl)dihydrolipoyllysine. 3-Methyl-2-oxobutanoic acid + Enzyme N6-(lipoyl)lysine <=> [Dihydrolipoyllysine-residue (2-methylpropanoyl)transferase] S-(2-methylpropanoyl)dihydrolipoyllysine + CO2 (R01701, EC 1.2.4.4). Catalysed by 2-oxoisovalerate dehydrogenase E1 component subunit alpha: pdhA; 2-oxoisovalerate dehydrogenase E1 component subunit beta: HWN34_15635, HWN34_15700.
2-Oxobutanoate <=> 2-(alpha-Hydroxypropyl)thiamine diphosphate. 2-Oxobutanoate + Thiamin diphosphate <=> 2-(alpha-Hydroxypropyl)thiamine diphosphate + CO2 (R10996, EC 1.2.4.4). Catalysed by 2-oxoisovalerate dehydrogenase E1 component subunit alpha: pdhA; 2-oxoisovalerate dehydrogenase E1 component subunit beta: HWN34_15635, HWN34_15700.
2-(alpha-Hydroxypropyl)thiamine diphosphate <=> Enzyme N6-(S-propyldihydrolipoyl)lysine. 2-(alpha-Hydroxypropyl)thiamine diphosphate + Enzyme N6-(lipoyl)lysine <=> Enzyme N6-(S-propyldihydrolipoyl)lysine + Thiamin diphosphate (R10997, EC 1.2.4.4). Catalysed by 2-oxoisovalerate dehydrogenase E1 component subunit alpha: pdhA; 2-oxoisovalerate dehydrogenase E1 component subunit beta: HWN34_15635, HWN34_15700.
(S)-3-Methyl-2-oxopentanoic acid <=> [Dihydrolipoyllysine-residue (2-methylpropanoyl)transferase] S-(2-methylbutanoyl)dihydrolipoyllysine. (S)-3-Methyl-2-oxopentanoic acid + Enzyme N6-(lipoyl)lysine <=> [Dihydrolipoyllysine-residue (2-methylpropanoyl)transferase] S-(2-methylbutanoyl)dihydrolipoyllysine + CO2 (R04225, EC 1.2.4.4). Catalysed by 2-oxoisovalerate dehydrogenase E1 component subunit alpha: pdhA; 2-oxoisovalerate dehydrogenase E1 component subunit beta: HWN34_15635, HWN34_15700.
(S)-2-Methylbutanoyl-CoA <=> [Dihydrolipoyllysine-residue (2-methylpropanoyl)transferase] S-(2-methylbutanoyl)dihydrolipoyllysine. (S)-2-Methylbutanoyl-CoA + Enzyme N6-(dihydrolipoyl)lysine <=> CoA + [Dihydrolipoyllysine-residue (2-methylpropanoyl)transferase] S-(2-methylbutanoyl)dihydrolipoyllysine (R03174, EC 2.3.1.168). Catalysed by 2-oxoisovalerate dehydrogenase E2 component (dihydrolipoyl transacylase): HWN34_15640, HWN34_15705.
alpha-D-Glucose <=> D-Fructose (R00878, EC 5.3.1.5). Catalysed by xylose isomerase: xylA (HWN34_01935).
D-Fructose <=> D-Fructose 6-phosphate. ATP + D-Fructose <=> ADP + D-Fructose 6-phosphate (R00760, EC 2.7.1.4). Catalysed by fructokinase: HWN34_03825.
D-Fructose 1-phosphate <=> Glycerone phosphate. D-Fructose 1-phosphate <=> Glycerone phosphate + D-Glyceraldehyde (R02568, EC 4.1.2.13). Catalysed by fructose-bisphosphate aldolase, class II: HWN34_12695, fbaA.
D-Fructose 1-phosphate <=> D-Fructose 1,6-bisphosphate. ATP + D-Fructose 1-phosphate <=> ADP + D-Fructose 1,6-bisphosphate (R13203, EC 2.7.1.56). Catalysed by 1-phosphofructokinase: pfkB (HWN34_01200).
D-Fructose <=> D-Fructose 1-phosphate. Protein N(pi)-phospho-L-histidine + D-Fructose <=> Protein histidine + D-Fructose 1-phosphate (R03232, EC 2.7.1.202). Catalysed by fructose PTS system EIIBC or EIIC component: HWN34_01205.
alpha-D-Glucose <=> beta-D-Glucose (R01602, EC 5.1.3.3). Catalysed by aldose 1-epimerase: HWN34_09065, HWN34_16340.
beta-D-Glucose <=> beta-D-Glucose 6-phosphate. ATP + beta-D-Glucose <=> ADP + beta-D-Glucose 6-phosphate (R01600, EC 2.7.1.2). Catalysed by glucokinase: HWN34_01425, HWN34_03665, HWN34_12670, HWN34_24015, HWN34_28970.
beta-D-Glucose <=> beta-D-Glucose 6-phosphate. Polyphosphate + beta-D-Glucose <=> Polyphosphate + beta-D-Glucose 6-phosphate (R02187, EC 2.7.1.63). Catalysed by polyphosphate glucokinase: HWN34_20950.
alpha-D-Glucose 6-phosphate <=> alpha-D-Glucose. Protein N(pi)-phospho-L-histidine + D-Glucose <=> Protein histidine + alpha-D-Glucose 6-phosphate (R02738, EC 2.7.1.199). Catalysed by sugar PTS system EIIA component: HWN34_27500.
CTP <=> CMP. CTP + H2O <=> CMP + Diphosphate (R00515, EC 3.6.1.-). Catalysed by nucleoside triphosphate pyrophosphatase: maf (HWN34_20320).
CMP <=> Cytidine. CMP + H2O <=> Cytidine + Orthophosphate (R00511, EC 3.1.3.5). Catalysed by 5'-nucleotidase: HWN34_16925; 5'-nucleotidase: HWN34_09435.
Cytidine <=> Uridine. Cytidine + H2O <=> Uridine + Ammonia (R01878, EC 3.5.4.5). Catalysed by cytidine deaminase: HWN34_20115, HWN34_25745.
Uracil <=> Cytosine. Cytosine + H2O <=> Uracil + Ammonia (R00974, EC 3.5.4.1). Catalysed by cytosine/creatinine deaminase: HWN34_18715.
CMP <=> Cytidine. ATP + Cytidine <=> ADP + CMP (R00513, EC 2.7.1.48). Catalysed by uridine kinase: HWN34_20240.
CMP <=> Cytidine. UTP + Cytidine <=> UDP + CMP (R00516). Catalysed by uridine kinase: HWN34_20240.
CMP <=> Cytidine. GTP + Cytidine <=> GDP + CMP (R00517, EC 2.7.1.48). Catalysed by uridine kinase: HWN34_20240.
CMP <=> Cytidine. dATP + Cytidine <=> dADP + CMP (R01548). Catalysed by uridine kinase: HWN34_20240.
CMP <=> Cytidine. dGTP + Cytidine <=> dGDP + CMP (R02091). Catalysed by uridine kinase: HWN34_20240.
CMP <=> Cytidine. dCTP + Cytidine <=> dCDP + CMP (R02371). Catalysed by uridine kinase: HWN34_20240.
CMP <=> Cytidine. dUTP + Cytidine <=> dUDP + CMP (R02372). Catalysed by uridine kinase: HWN34_20240.
CDP <=> CMP. ATP + CMP <=> ADP + CDP (R00512, EC 2.7.4.25). Catalysed by CMP/dCMP kinase: HWN34_25555.
dCTP <=> dUTP. dCTP + H2O <=> dUTP + Ammonia (R02325, EC 3.5.4.13). Catalysed by dCTP deaminase: HWN34_16040.
dUDP <=> dUMP. ATP + dUMP <=> ADP + dUDP (R02098, EC 2.7.4.9). Catalysed by dTMP kinase: HWN34_13920.
D-Proline <=> 1-Pyrroline-2-carboxylate. D-Proline + Oxygen <=> 1-Pyrroline-2-carboxylate + Hydrogen peroxide (R02894, EC 1.4.3.3). Catalysed by D-amino-acid oxidase: HWN34_02430.
L-Serine <=> Dehydroalanine. L-Serine <=> Dehydroalanine + H2O (R00590, EC 4.3.1.17). Catalysed by L-serine dehydratase: HWN34_07485.
L-Serine <=> L-Cysteine. L-Serine + Hydrogen sulfide <=> L-Cysteine + H2O (R00891, EC 4.2.1.22). Catalysed by cystathionine beta-synthase: HWN34_10610.
L-Serine <=> 5,10-Methylenetetrahydromethanopterin. L-Serine + 5,6,7,8-Tetrahydromethanopterin <=> 5,10-Methylenetetrahydromethanopterin + Glycine + H2O (R09099, EC 2.1.2.1). Catalysed by glycine hydroxymethyltransferase: HWN34_07480.
D-Glycerate <=> 2-Hydroxy-3-oxopropanoate. D-Glycerate + NAD+ <=> 2-Hydroxy-3-oxopropanoate + NADH + H+ (R01745, EC 1.1.1.60). Catalysed by 2-hydroxy-3-oxopropionate reductase: HWN34_03900.
D-Glycerate <=> 2-Hydroxy-3-oxopropanoate. D-Glycerate + NADP+ <=> 2-Hydroxy-3-oxopropanoate + NADPH + H+ (R01747, EC 1.1.1.60). Catalysed by 2-hydroxy-3-oxopropionate reductase: HWN34_03900.
Chitin <=> N-Acetyl-D-glucosamine. Chitin + H2O <=> N-Acetyl-D-glucosamine + Chitin (R01206, EC 3.2.1.14). Catalysed by chitinase: HWN34_07965, HWN34_07970, HWN34_27325.
Chitosan <=> D-Glucosaminide. Chitosan + H2O <=> D-Glucosaminide + Chitosan (R02833, EC 3.2.1.132). Catalysed by chitosanase: HWN34_03850, HWN34_24530.
Chitin <=> Chitobiose. Chitin + H2O <=> Chitobiose + Chitin (R02334, EC 3.2.1.14). Catalysed by chitinase: HWN34_07965, HWN34_07970, HWN34_27325.
Chitobiose <=> N-Acetyl-D-glucosamine. Chitobiose + H2O <=> 2 N-Acetyl-D-glucosamine (R00022, EC 3.2.1.52). Catalysed by beta-N-acetylhexosaminidase: HWN34_08530, HWN34_21350; hexosaminidase: HWN34_09850, HWN34_19925.
Uroporphyrinogen I <=> Coproporphyrinogen I. Uroporphyrinogen I <=> Coproporphyrinogen I + 4 CO2 (R04972, EC 4.1.1.37). Catalysed by uroporphyrinogen decarboxylase: hemE.
Protoporphyrin <=> Magnesium protoporphyrin. ATP + Protoporphyrin + Magnesium cation + H2O <=> ADP + Orthophosphate + Magnesium protoporphyrin + 2 H+ (R03877, EC 6.6.1.1). Catalysed by magnesium chelatase subunit D: HWN34_25100.
Heme <=> Heme O. Heme + H2O + trans,trans-Farnesyl diphosphate <=> Heme O + Diphosphate (R07411, EC 2.5.1.141). Catalysed by heme o synthase: HWN34_24895.
Heme O <=> Heme A. Heme O + H2O + 2 Acceptor <=> Heme A + 2 Reduced acceptor (R07412, EC 1.17.99.9). Catalysed by heme a synthase: HWN34_24910.
Heme <=> Biliverdin. Heme + 6 Reduced ferredoxin + 3 Oxygen + 6 H+ <=> Biliverdin + Fe2+ + CO + 6 Oxidized ferredoxin + 3 H2O (R11579, EC 1.14.15.20). Catalysed by heme oxygenase (biliverdin-producing, ferredoxin): HWN34_23335.
Hydroxyproline <=> L-1-Pyrroline-3-hydroxy-5-carboxylate. Hydroxyproline + NAD+ <=> L-1-Pyrroline-3-hydroxy-5-carboxylate + NADH + H+ (R03291, EC 1.5.1.2). Catalysed by pyrroline-5-carboxylate reductase: HWN34_10025, proC.
Hydroxyproline <=> L-1-Pyrroline-3-hydroxy-5-carboxylate. Hydroxyproline + NADP+ <=> L-1-Pyrroline-3-hydroxy-5-carboxylate + NADPH + H+ (R03293, EC 1.5.1.2). Catalysed by pyrroline-5-carboxylate reductase: HWN34_10025, proC.
alpha-D-Ribose 1-phosphate <=> D-Ribose 5-phosphate (R01057, EC 5.4.2.2). Catalysed by phosphoglucomutase: HWN34_28160.
UMP <=> UTP. UTP + H2O <=> UMP + Diphosphate (R00662, EC 3.6.1.-). Catalysed by nucleoside triphosphate pyrophosphatase: maf.
UMP <=> Uridine. UMP + H2O <=> Uridine + Orthophosphate (R00963, EC 3.1.3.5). Catalysed by 5'-nucleotidase: HWN34_16925; 5'-nucleotidase: HWN34_09435.
UMP <=> Uracil. UMP + Diphosphate <=> Uracil + 5-Phospho-alpha-D-ribose 1-diphosphate (R00966, EC 2.4.2.9). Catalysed by uracil phosphoribosyltransferase: upp (HWN34_14825); pyrimidine operon attenuation protein / uracil phosphoribosyltransferase: pyrR (HWN34_27080).
UMP <=> Uridine. UTP + Uridine <=> UDP + UMP (R00967). Catalysed by uridine kinase: HWN34_20240.
UMP <=> Uridine. GTP + Uridine <=> GDP + UMP (R00968, EC 2.7.1.48). Catalysed by uridine kinase: HWN34_20240.
UMP <=> Uridine. ITP + Uridine <=> IDP + UMP (R00970). Catalysed by uridine kinase: HWN34_20240.
UMP <=> Uridine. dGTP + Uridine <=> dGDP + UMP (R01880). Catalysed by uridine kinase: HWN34_20240.
UMP <=> Uridine. dTTP + Uridine <=> dTDP + UMP (R02097). Catalysed by uridine kinase: HWN34_20240.
UMP <=> Uridine. dCTP + Uridine <=> dCDP + UMP (R02327). Catalysed by uridine kinase: HWN34_20240.
UMP <=> Uridine. dUTP + Uridine <=> dUDP + UMP (R02332). Catalysed by uridine kinase: HWN34_20240.
Thiamin diphosphate <=> Thiamin monophosphate. Thiamin diphosphate + H2O <=> Thiamin monophosphate + Orthophosphate (R00615, EC 3.6.1.-). Catalysed by ribosome biogenesis GTPase / thiamine phosphate phosphatase: rsgA.
Thiamin diphosphate <=> Thiamin triphosphate. Thiamin diphosphate + ADP <=> Thiamin triphosphate + AMP (R11319, EC 2.7.4.3). Catalysed by adenylate kinase: HWN34_18995.
Inositol 1-phosphate <=> myo-Inositol. Inositol 1-phosphate + H2O <=> myo-Inositol + Orthophosphate (R01185, EC 3.1.3.25). Catalysed by myo-inositol-1(or 4)-monophosphatase: HWN34_05745.
myo-Inositol <=> 2,4,6/3,5-Pentahydroxycyclohexanone. myo-Inositol + NAD+ <=> 2,4,6/3,5-Pentahydroxycyclohexanone + NADH + H+ (R01183, EC 1.1.1.18). Catalysed by myo-inositol 2-dehydrogenase / D-chiro-inositol 1-dehydrogenase: HWN34_03690.
2,4,6/3,5-Pentahydroxycyclohexanone <=> 3D-3,5/4-Trihydroxycyclohexane-1,2-dione. 2,4,6/3,5-Pentahydroxycyclohexanone <=> 3D-3,5/4-Trihydroxycyclohexane-1,2-dione + H2O (R02782, EC 4.2.1.44). Catalysed by inosose dehydratase: HWN34_21385.
3D-3,5/4-Trihydroxycyclohexane-1,2-dione <=> 5-Deoxy-D-glucuronate. 3D-3,5/4-Trihydroxycyclohexane-1,2-dione + H2O <=> 5-Deoxy-D-glucuronate (R08603, EC 3.7.1.22). Catalysed by 3D-(3,5/4)-trihydroxycyclohexane-1,2-dione acylhydrolase (decyclizing): iolD (HWN34_21405).
5-Deoxy-D-glucuronate <=> 2-Deoxy-5-keto-D-gluconic acid (R08503, EC 5.3.1.30). Catalysed by 5-deoxy-glucuronate isomerase: iolB (HWN34_21400).
1-Phosphatidyl-D-myo-inositol <=> Phosphatidyl-myo-inositol monomannoside. GDP-D-mannose + 1-Phosphatidyl-D-myo-inositol <=> GDP + Phosphatidyl-myo-inositol monomannoside (R12038, EC 2.4.1.345). Catalysed by phosphatidyl-myo-inositol alpha-mannosyltransferase: HWN34_26905.
Triacylated phosphatidyl-myo-inositol monomannoside <=> Triacylated phosphatidyl-myo-inositol dimannoside. GDP-D-mannose + Triacylated phosphatidyl-myo-inositol monomannoside <=> GDP + Triacylated phosphatidyl-myo-inositol dimannoside (R12041, EC 2.4.1.346). Catalysed by phosphatidyl-myo-inositol dimannoside synthase: HWN34_05545, HWN34_23985.
Phosphatidyl-myo-inositol monomannoside <=> Phosphatidyl-myo-inositol dimannoside. GDP-D-mannose + Phosphatidyl-myo-inositol monomannoside <=> GDP + Phosphatidyl-myo-inositol dimannoside (R12040, EC 2.4.1.346). Catalysed by phosphatidyl-myo-inositol dimannoside synthase: HWN34_05545, HWN34_23985.
Menaquinone <=> Menaquinol. Menaquinone + H+ + NADH <=> Menaquinol + NAD+ (R02964, EC 1.6.5.2). Catalysed by NAD(P)H dehydrogenase (quinone): HWN34_13865; NAD(P)H dehydrogenase (quinone): wrbA (HWN34_17430); NAD(P)H dehydrogenase (quinone): HWN34_03235, HWN34_18595.
2-Polyprenyl-6-methoxy-1,4-benzoquinone <=> 2-Polyprenyl-3-methyl-6-methoxy-1,4-benzoquinone. 2-Polyprenyl-6-methoxy-1,4-benzoquinone + S-Adenosyl-L-methionine <=> 2-Polyprenyl-3-methyl-6-methoxy-1,4-benzoquinone + S-Adenosyl-L-homocysteine (R08774). Catalysed by demethylmenaquinone methyltransferase / 2-methoxy-6-polyprenyl-1,4-benzoquinol methylase: HWN34_18425.
Links Ubiquinol and Ubiquinone. 2 Ubiquinol + Oxygen + 4 H+ <=> 2 Ubiquinone + 2 H2O + 4 H+ (R11325, EC 7.1.1.7). Catalysed by cytochrome bd ubiquinol oxidase subunit I: HWN34_15115; cytochrome bd ubiquinol oxidase subunit II: cydB (HWN34_15110).
L-Homocysteine <=> L-Methionine. S-Methyl-L-methionine + L-Homocysteine <=> 2 L-Methionine (R11063, EC 2.1.1.10). Catalysed by homocysteine S-methyltransferase: mmuM (HWN34_04200).
meso-2,6-Diaminoheptanedioate <=> UDP-N-acetylmuramoyl-L-alanyl-gamma-D-glutamyl-meso-2,6-diaminopimelate. ATP + UDP-N-acetylmuramoyl-L-alanyl-D-glutamate + meso-2,6-Diaminoheptanedioate <=> ADP + Orthophosphate + UDP-N-acetylmuramoyl-L-alanyl-gamma-D-glutamyl-meso-2,6-diaminopimelate (R02788, EC 6.3.2.13). Catalysed by UDP-N-acetylmuramoyl-L-alanyl-D-glutamate--2,6-diaminopimelate ligase: HWN34_24200.
UDP-N-acetylmuramoyl-L-alanyl-gamma-D-glutamyl-meso-2,6-diaminopimelate <=> UDP-N-acetylmuramoyl-L-alanyl-D-glutamyl-6-carboxy-L-lysyl-D-alanyl-D-alanine. ATP + UDP-N-acetylmuramoyl-L-alanyl-gamma-D-glutamyl-meso-2,6-diaminopimelate + D-Alanyl-D-alanine <=> ADP + Orthophosphate + UDP-N-acetylmuramoyl-L-alanyl-D-glutamyl-6-carboxy-L-lysyl-D-alanyl-D-alanine (R04617, EC 6.3.2.10). Catalysed by UDP-N-acetylmuramoyl-tripeptide--D-alanyl-D-alanine ligase: HWN34_00900, murF (HWN34_24205).
UDP-N-acetylmuramoyl-L-alanyl-D-glutamyl-6-carboxy-L-lysyl-D-alanyl-D-alanine <=> Undecaprenyl-diphospho-N-acetylmuramoyl-L-alanyl-D-glutamyl-meso-2,6-diaminopimeloyl-D-alanyl-D-alanine. UDP-N-acetylmuramoyl-L-alanyl-D-glutamyl-6-carboxy-L-lysyl-D-alanyl-D-alanine + di-trans,poly-cis-Undecaprenyl phosphate <=> UMP + Undecaprenyl-diphospho-N-acetylmuramoyl-L-alanyl-D-glutamyl-meso-2,6-diaminopimeloyl-D-alanyl-D-alanine (R05630, EC 2.7.8.13). Catalysed by phospho-N-acetylmuramoyl-pentapeptide-transferase: HWN34_24210.
Undecaprenyl-diphospho-N-acetylmuramoyl-L-alanyl-D-glutamyl-meso-2,6-diaminopimeloyl-D-alanyl-D-alanine <=> Undecaprenyl-diphospho-N-acetylmuramoyl-(N-acetylglucosamine)-L-alanyl-D-glutamyl-meso-2,6-diaminopimeloyl-D-alanyl-D-alanine. Undecaprenyl-diphospho-N-acetylmuramoyl-L-alanyl-D-glutamyl-meso-2,6-diaminopimeloyl-D-alanyl-D-alanine + UDP-N-acetyl-alpha-D-glucosamine <=> Undecaprenyl-diphospho-N-acetylmuramoyl-(N-acetylglucosamine)-L-alanyl-D-glutamyl-meso-2,6-diaminopimeloyl-D-alanyl-D-alanine + UDP (R05032, EC 2.4.1.227). Catalysed by UDP-N-acetylglucosamine--N-acetylmuramyl-(pentapeptide) pyrophosphoryl-undecaprenol N-acetylglucosamine transferase: murG (HWN34_24225).
Sucrose <=> D-Glucose + D-Fructose. Sucrose + H2O <=> D-Fructose + D-Glucose (R00801, EC 3.2.1.20, 3.2.1.26). Catalysed by alpha-glucosidase: HWN34_05835, HWN34_23495; beta-fructofuranosidase: HWN34_03815.
UDP-glucose <=> alpha,alpha'-Trehalose 6-phosphate. UDP-glucose + alpha-D-Glucose 6-phosphate <=> UDP + alpha,alpha'-Trehalose 6-phosphate (R02737, EC 2.4.1.15). Catalysed by trehalose 6-phosphate synthase: HWN34_12630.
alpha,alpha'-Trehalose 6-phosphate <=> alpha,alpha-Trehalose. alpha,alpha'-Trehalose 6-phosphate + H2O <=> alpha,alpha-Trehalose + Orthophosphate (R02778, EC 3.1.3.12). Catalysed by trehalose 6-phosphate phosphatase: otsB (HWN34_12635).
Cellulose <=> Cellobiose. Cellulose + H2O <=> Cellulose + Cellobiose (R02886, EC 3.2.1.91). Catalysed by cellulose 1,4-beta-cellobiosidase: HWN34_11665.
Cellobiose <=> D-Glucose. Cellobiose + H2O <=> 2 D-Glucose (R00306, EC 3.2.1.21). Catalysed by beta-glucosidase: HWN34_00275, HWN34_00560, HWN34_22770; beta-glucosidase: HWN34_10550, HWN34_19700, HWN34_21070, HWN34_28290.
Cellulose <=> Cellodextrin. Cellulose + H2O <=> Cellulose + Cellodextrin (R11307, EC 3.2.1.4). Catalysed by endoglucanase: HWN34_07780, HWN34_09420.
Cellodextrin <=> Cellobiose. Cellodextrin + (n-2) H2O <=> (n-2) D-Glucose + Cellobiose (R02887, EC 3.2.1.21). Catalysed by beta-glucosidase: HWN34_00275, HWN34_00560, HWN34_22770; beta-glucosidase: HWN34_10550, HWN34_19700, HWN34_21070, HWN34_28290.
